Glutathione metabolism in Bacillus cereus Rock3 42
Subsystem of AGORA2 Bacillus cereus Rock3 42, a genome-scale metabolic model of Bacillus cereus Rock3 42, version 2.01. It holds 8 reactions and 12 genes.

- L-cysteinylglycine + Water => L-cysteine + Glycine in the cytosol. Alanyl Aminopeptidase (Cys-Gly) (EC 3.4.11.1, 3.4.11.2, 3.4.11.23, 3.4.13.-, 3.4.13.18), encoded by (BCERE0021_RS26195 or WP_000628421.1 or BCERE0021_RS07615 or BCERE0021_RS00625) or BCERE0021_RS24050 or BCERE0021_RS19715 or BCERE0021_RS11770.
- ATP + L-cysteine + L-glutamate => ADP + gamma-L-Glutamyl-L-cysteine + proton + hydrogenphosphate in the cytosol. Gamma-Glutamylcysteine Synthetase (EC 6.3.2.2), no gene assigned.
- ATP + gamma-L-Glutamyl-L-cysteine + Glycine => ADP + Reduced glutathione + proton + hydrogenphosphate in the cytosol. Glutathione Synthetase (EC 6.3.2.3), no gene assigned.
- 15(S)-HPETE(1-) + 2 Reduced glutathione <=> Oxidized glutathione + Water + (15S)-15-Hydroxy-5,8,11-cis-13-trans-eicosatetraenoate in the cytosol. Glutathione: 15-HPETE oxidoreductase, encoded by WP_000870116.1.
- 2 Reduced glutathione + Hydrogen peroxide => Oxidized glutathione + 2 Water in the cytosol. Glutathione Peroxidase (EC 1.11.1.9), encoded by WP_000870116.1 or WP_000870116.1.
- 5-oxoprolinate + ATP + 2 Water => ADP + L-glutamate + proton + hydrogenphosphate in the cytosol. 5-Oxoproline Amidohydrolase (ATP-Hydrolysing) (Ir) (EC 3.5.2.9), encoded by WP_001209826.1 or BCERE0021_RS26255.
- L-cysteinylglycine + L-glutamate => Reduced glutathione + Water in the cytosol. Gamma-glutamyltransferase (EC 2.3.2.2), no gene assigned.
- N1,N8-Bis(glutathionyl)spermidine + Hydroperoxide <=> Water + ROH + Trypanothione disulfide in the cytosol. trypanothione:hydroperoxide oxidoreductase, encoded by WP_000259040.1 or WP_000924422.1.